Paenibacillus_graminis_C4D1M (opencobra/cobratoolbox): Lipopolysaccharide biosynthesis
Organism: Paenibacillus graminis
30 reactions and 22 genes.

- D-Arabinose 5-phosphate + H2O + Phosphoenolpyruvate <=> 3-Deoxy-D-manno-octulosonate 8-phosphate + phosphate in the cytosol. 3-deoxy-D-manno-octulosonic-acid 8-phosphate synthease, reversible, encoded by g.1267.peg.4796.
- H2O + 3-Deoxy-D-manno-octulosonate 8-phosphate => 3-Deoxy-D-manno-2-octulosonate + phosphate in the cytosol. 3-deoxy-manno-octulosonate-8-phosphatase (EC 3.1.3.45), encoded by g.1267.peg.138.
- CTP + 3-Deoxy-D-manno-2-octulosonate => CMP-3-deoxy-D-manno-octulosonate + Diphosphate in the cytosol. 3-deoxy-manno-octulosonate cytidylyltransferase (EC 2.7.7.38), encoded by g.1267.peg.2728 or g.1267.peg.1990.
- CMP-3-deoxy-D-manno-octulosonate + KDO-lipid IV(A) <=> CMP + H+ + KDO(2)-lipid IV(A) in the cytosol. 3-deoxy-D-manno-octulosonic acid transferase, encoded by g.1267.peg.1127.
- Dodecanoyl-ACP (n-C12:0ACP) + KDO(2)-lipid IV(A) => acyl carrier protein + KDO(2)-lipid IV(A) with laurate in the cytosol. Endotoxin Synthesis (lauroyl transferase) (EC 2.3.1.241), encoded by g.1267.peg.85 or g.1267.peg.3299.
- KDO(2)-lipid IV(A) with laurate + Myristoyl-ACP (n-C14:0ACP) => acyl carrier protein + KDO(2)-lipid (A) in the cytosol. Endotoxin Synthesis (myristoyl transferase) (EC 2.3.1.243), encoded by unknown gene.
- ADP-L-glycero-D-manno-heptose + KDO(2)-lipid (A) => ADP + H+ + heptosyl-kdo2-lipidA in the cytosol. heptosyltransferase I (LPS core synthesis) (EC 2.4), encoded by g.1267.peg.3162 or g.1267.peg.1754.
- ADP-L-glycero-D-manno-heptose + heptosyl-kdo2-lipidA => ADP + H+ + heptosyl-heptosyl-kdo2-lipidA in the cytosol. heptosyltransferase II (LPS core synthesis) (EC 2), encoded by g.1267.peg.2300 or g.1267.peg.2827 or g.1267.peg.2933.
- ATP + heptosyl-heptosyl-kdo2-lipidA => ADP + H+ + phospho-heptosyl-heptosyl-kdo2-lipidA in the cytosol. LPS heptose kinase I (LPS core synthesis), encoded by unknown gene.
- ADP-L-glycero-D-manno-heptose + phospho-heptosyl-heptosyl-kdo2-lipidA => ADP + H+ + heptosyl-phospho-heptosyl-heptosyl-kdo2-lipidA in the cytosol. heptosyltransferase III (LPS core synthesis), encoded by unknown gene.
- ATP + heptosyl-phospho-heptosyl-heptosyl-kdo2-lipidA => ADP + H+ + phospho-heptosyl-phospho-heptosyl-heptosyl-kdo2-lipidA in the cytosol. LPS heptose kinase II (LPS core synthesis), encoded by unknown gene.
- CMP-3-deoxy-D-manno-octulosonate + phospho-heptosyl-phospho-heptosyl-heptosyl-kdo2-lipidA => CMP + H+ + kdo-phospho-heptosyl-phospho-heptosyl-heptosyl-kdo2-lipidA in the cytosol. 3-deoxy-D-manno-octulosonic acid transferase III (LPS core biosynthesis), encoded by unknown gene.
- dTDP-L-rhamnose + kdo-phospho-heptosyl-phospho-heptosyl-heptosyl-kdo2-lipidA => dTDP + H+ + inner core oligosaccharide lipid A (E coli) in the cytosol. rhamnosyltransferase I (LPS core biosynthesis), encoded by unknown gene.
- inner core oligosaccharide lipid A (E coli) + UDPglucose => glucosyl-inner core oligosaccharide lipid A + H+ + UDP in the cytosol. glucosyltransferase I (LPS core synthesis), encoded by unknown gene.
- glucosyl-inner core oligosaccharide lipid A + UDPglucose => galactosyl-glucosyl-inner core oligosaccharide lipid A + H+ + UDP in the cytosol. galactosyltransferase I (LPS core synthesis), encoded by unknown gene.
- galactosyl-glucosyl-inner core oligosaccharide lipid A + UDPglucose => glucosyl-galactosyl-glucosyl-inner core oligosaccharide lipid A + H+ + UDP in the cytosol. glucosyltransferase II (LPS core synthesis), encoded by unknown gene.
- glucosyl-galactosyl-glucosyl-inner core oligosaccharide lipid A + UDPglucose => glucosyl-glucosyl-galactosyl-glucosyl-inner core oligosaccharide lipid A + H+ + UDP in the cytosol. glucosyltransferase III (LPS core synthesis), encoded by unknown gene.
- ADP-L-glycero-D-manno-heptose + glucosyl-glucosyl-galactosyl-glucosyl-inner core oligosaccharide lipid A => ADP + core oligosaccharide lipid A + H+ in the cytosol. heptosyltransferase IV (LPS core synthesis) (EC 2.4.1.56), encoded by unknown gene.
- CMP-3-deoxy-D-manno-octulosonate + 2,3,23-Tetrakis(beta-hydroxymyristoyl)-D-glucosaminyl-1,6-beta-D-glucosamine 1,4-bisphosphate => CMP + H+ + KDO-lipid IV(A) in the cytosol. 3-deoxy-D-manno-octulosonic acid transferase (EC 2.4.99.12), encoded by g.1267.peg.1127.
- Sedoheptulose 7-phosphate <=> D-Glycero-D-manno-heptose 7-phosphate in the cytosol. sedoheptulose 7-phosphate isomerase (reversible), encoded by unknown gene.
- ATP + D-Glycero-D-manno-heptose 7-phosphate => ADP + D-Glycero-D-manno-heptose 1,7-bisphosphate + H+ in the cytosol. D-glycero-D-manno-heptose 7-phosphate kinase, encoded by unknown gene.
- D-Glycero-D-manno-heptose 1,7-bisphosphate + H2O => D-Glycero-D-manno-heptose 1-phosphate + phosphate in the cytosol. D-glycero-D-manno-heptose 1,7-bisphosphate phosphatase, encoded by g.1267.peg.397 or g.1267.peg.2538.
- ATP + D-Glycero-D-manno-heptose 1-phosphate + H+ => ADP-D-glycero-D-manno-heptose + Diphosphate in the cytosol. D-glycero-D-manno-hepose 1-phosphate adenyltransferase (EC 2.7.7.70), encoded by unknown gene.
- ADP-D-glycero-D-manno-heptose => ADP-L-glycero-D-manno-heptose in the cytosol. ADP-D-glycero-D-manno-heptose epimerase (EC 5.1.3.20), encoded by g.1267.peg.3214.
- dTDP-4-dehydro-6-deoxy-L-mannose(2-) + H+ + NADPH <=> dTDP-L-rhamnose + NADP+ in the cytosol. dTDP-4-dehydrorhamnose reductase, reversible, encoded by (g.1267.peg.1874 or g.1267.peg.6267) or (g.1267.peg.1874 or g.1267.peg.6267).
- H2O + UDP-3-O-(3-hydroxytetradecanoyl)-N-acetylglucosamine => acetate + UDP-3-O-(3-hydroxytetradecanoyl)-D-glucosamine in the cytosol. UDP-3-O-acetylglucosamine deacetylase (EC 3.5.1.108), encoded by g.1267.peg.4648.
- (R)-3-Hydroxytetradecanoyl-[acyl-carrier protein] + UDP-3-O-(3-hydroxytetradecanoyl)-D-glucosamine => acyl carrier protein + H+ + UDP-2,3-bis(3-hydroxytetradecanoyl)glucosamine in the cytosol. UDP-3-O-(3-hydroxymyristoyl)glucosamine acyltransferase (EC 2.3.1.191), encoded by g.1267.peg.1144.
- 2,3-Bis(3-hydroxytetradecanoyl)-beta-D-glucosaminyl 1-phosphate + UDP-2,3-bis(3-hydroxytetradecanoyl)glucosamine => H+ + Lipid A Disaccharide + UDP in the cytosol. Lipid A disaccaride synthase (EC 2.4.1.182), encoded by g.1267.peg.1477.
- ATP + Lipid A Disaccharide => ADP + H+ + 2,3,23-Tetrakis(beta-hydroxymyristoyl)-D-glucosaminyl-1,6-beta-D-glucosamine 1,4-bisphosphate in the cytosol. Tetraacyldisaccharide 4kinase (EC 2.7.1.130), encoded by g.1267.peg.2573.
- H2O + UDP-2,3-bis(3-hydroxytetradecanoyl)glucosamine => 2 H+ + 2,3-Bis(3-hydroxytetradecanoyl)-beta-D-glucosaminyl 1-phosphate + UMP in the cytosol. UDP-sugar hydrolase (EC 3.6.1.54), encoded by g.1267.peg.4282.